69713.4 (emmamglass/ProbioticsAndWomensHealth): Glyoxylate and dicarboxylate metabolism
Organism: Treponema socranskii subsp. buccale
7 reactions and 10 genes.
The model file names no subsystems; reactions are grouped by the subsystem or pathway that their identifiers have in BiGG, VMH, KEGG or MetaCyc, so a group may be only a fragment of its pathway.
The model names genes by KEGG entries, such as tbe:Trebr_1086. These are probably homologs, not this organism's own genes.

1. 2-Keto-4-Hydroxyglutaric Aldolase, EC 4.1.3.16, 4.1.3.42
   4-Hydroxy-2-oxoglutarate ⇌ Pyruvate + Glyoxalate  (cytosol)
   Genes: tbe:Trebr_1086

2. Glycolate dehydrogenase (NAD), EC 1.1.1.26, 1.1.1.29, 1.1.99.14
   NAD + Glycolate ⇌ NADH + Glyoxalate + H+  (cytosol)
   Genes: kro:BVG79_p1000110

3. (R,R)-Tartrate Hydro-Lyase (Oxaloacetate-Forming), EC 4.2.1.32
   Tartrate → H2O + Oxaloacetate  (cytosol)
   Genes: rto:RTO_23470 or ert:EUR_06780

4. Phosphoglycolate Phosphatase, Glyoxysomal, EC 3.1.3.18
   2-Phosphoglycolate + H2O → Glycolate + Phosphate  (cytosol)
   Genes: tpi:TREPR_3652 or spat:A0O21_09525 or tpi:TREPR_1028 or eel:EUBELI_00440

5. (2S)-ethylmalonyl-CoA epimerase, EC 5.1.99.1
   Ethylmalonyl-CoA ⇌ (2R)-ethylmalonyl-CoA  (cytosol)
   Genes: sbu:SpiBuddy_2422

6. 10-Formyltetrahydrofolate amidohydrolase, EC 3.5.1.10
   H2O + 10-Formyltetrahydrofolate ⇌ Formate + H+ + Tetrahydrofolate  (cytosol)

7. Nad+ Oxidoreductase, EC 1.17.1.9, 1.2.1.2
   NAD + Formate → NADH + CO2  (cytosol)
   Genes: star:G3545_18530

Genes: tbe:Trebr_1086, rto:RTO_23470, ert:EUR_06780, tpi:TREPR_3652, spat:A0O21_09525, tpi:TREPR_1028, eel:EUBELI_00440, kro:BVG79_p1000110, star:G3545_18530, sbu:SpiBuddy_2422